Cardiolipin Biosynthesis CL(18:1(9Z)/18:1(11Z)/20:3(8Z,11Z,14Z)/20:5(5Z,8Z,11Z,14Z,17Z)) (SMP0084860, PW085878)

Organism: Caenorhabditis elegans
Category: Metabolite Pathway / Metabolic

Description:
Cardiolipin (CL) is an important component of the inner mitochondrial membrane where it constitutes about 20% of the total lipid composition. It is essential for the optimal function of numerous enzymes that are involved in mitochondrial energy metabolism (Wikipedia). Cardiolipin biosynthesis occurs mainly in the mitochondria, but there also exists an alternative synthesis route for CDP-diacylglycerol that takes place in the endoplasmic reticulum. This second route may supplement this pathway. All membrane-localized enzymes are coloured dark green in the image. First, dihydroxyacetone phosphate (or glycerone phosphate) from glycolysis is used by the cytosolic enzyme glycerol-3-phosphate dehydrogenase [NAD(+)] to synthesize sn-glycerol 3-phosphate. Second, the mitochondrial outer membrane enzyme glycerol-3-phosphate acyltransferase esterifies an acyl-group to the sn-1 position of sn-glycerol 3-phosphate to form 1-acyl-sn-glycerol 3-phosphate (lysophosphatidic acid or LPA). Third, the enzyme 1-acyl-sn-glycerol-3-phosphate acyltransferase converts LPA into phosphatidic acid (PA or 1,2-diacyl-sn-glycerol 3-phosphate) by esterifying an acyl-group to the sn-2 position of the glycerol backbone. PA is then transferred to the inner mitochondrial membrane to continue cardiolipin synthesis. Fourth, magnesium-dependent phosphatidate cytidylyltransferase catalyzes the conversion of PA into CDP-diacylglycerol. Fifth, CDP-diacylglycerol--glycerol-3-phosphate 3-phosphatidyltransferase synthesizes phosphatidylglycerophosphate (PGP). Sixth, phosphatidylglycerophosphatase and protein-tyrosine phosphatase dephosphorylates PGP to form phosphatidylglycerol (PG). Last, cardiolipin synthase catalyzes the synthesis of cardiolipin by transferring a phosphatidyl group from a second CDP-diacylglycerol to PG.

Proteins:
Probable glycerol-3-phosphate dehydrogenase 2 (gpdh-2, P34517); Probable cardiolipin synthase (CMP-forming) (crls-1, O01916); Uncharacterized protein (F13D11.3, Q19388); CDP-diacylglycerol--glycerol-3-phosphate 3-phosphatidyltransferase (pgs-1, Q9BL79); Phosphatidate cytidylyltransferase (cdgs-1, P53439); Putative 1-acyl-sn-glycerol-3-phosphate acyltransferase acl-1 (acl-1, Q93841); Probable glycerol-3-phosphate acyltransferase, mitochondrial (acl-6, Q22949)

Metabolites:
CDP-DG(18:1(9Z)/18:1(11Z)); CDP-DG(20:3(8Z,11Z,14Z)/20:5(5Z,8Z,11Z,14Z,17Z)); CL(18:1(9Z)/18:1(11Z)/20:3(8Z,11Z,14Z)/20:5(5Z,8Z,11Z,14Z,17Z)); Coenzyme A; Cytidine monophosphate; Cytidine triphosphate; Dihydroxyacetone phosphate; Glycerol 3-phosphate; Hydrogen Ion; LPA(18:1(9Z)/0:0); NAD; NADH; Oleoyl-CoA; PA(18:1(9Z)/18:1(11Z)); PG(18:1(9Z)/18:1(11Z)); PGP(18:1(9Z)/18:1(11Z)); Phosphate; Pyrophosphate; Water; cis-Vaccenoyl-CoA

Steps:
1. NADH + Dihydroxyacetone phosphate + Hydrogen Ion => NAD + Glycerol 3-phosphate; catalysed by Glycerol-3-phosphate dehydrogenase [NAD(+)], cytoplasmic (gpdh-2)
2. Oleoyl-CoA + Glycerol 3-phosphate => Coenzyme A + LPA(18:1(9Z)/0:0); catalysed by Probable glycerol-3-phosphate acyltransferase, mitochondrial (acl-6)
3. LPA(18:1(9Z)/0:0) + cis-Vaccenoyl-CoA => Coenzyme A + PA(18:1(9Z)/18:1(11Z)); catalysed by Putative 1-acyl-sn-glycerol-3-phosphate acyltransferase acl-1 (acl-1)
4. Transport: PA(18:1(9Z)/18:1(11Z)) [Mitochondrial Outer Membrane] => PA(18:1(9Z)/18:1(11Z)) [Mitochondrial Inner Membrane]
5. Cytidine triphosphate + PA(18:1(9Z)/18:1(11Z)) => CDP-DG(18:1(9Z)/18:1(11Z)) + Pyrophosphate; catalysed by Phosphatidate cytidylyltransferase (cdgs-1); EC 2.7.7.41
6. CDP-DG(18:1(9Z)/18:1(11Z)) + Glycerol 3-phosphate => Cytidine monophosphate + PGP(18:1(9Z)/18:1(11Z)); catalysed by CDP-diacylglycerol--glycerol-3-phosphate 3-phosphatidyltransferase (pgs-1); EC 2.7.8.5
7. Water + PGP(18:1(9Z)/18:1(11Z)) => PG(18:1(9Z)/18:1(11Z)) + Phosphate; catalysed by Uncharacterized protein (F13D11.3)
8. PG(18:1(9Z)/18:1(11Z)) + CDP-DG(20:3(8Z,11Z,14Z)/20:5(5Z,8Z,11Z,14Z,17Z)) => Cytidine monophosphate + CL(18:1(9Z)/18:1(11Z)/20:3(8Z,11Z,14Z)/20:5(5Z,8Z,11Z,14Z,17Z)); catalysed by Probable cardiolipin synthase (CMP-forming) (crls-1)

Linked pathways:
Glycolysis via Dihydroxyacetone phosphate

References:
PMID 22409430, PMID 28978773, PMID 26121959, PMID 7906398, PMID 9851916, PMID 24449268